Tyrosine, Tryptophan, and Phenylalanine Metabolism in an organism or community that the file does not name
Subsystem of F_nucleatum_subsp_animalis (behzadk/ParaGEM), a genome-scale metabolic model of an organism or community that the file does not name. It holds 16 reactions and 14 genes.
The model file names no subsystems; reactions are grouped by the subsystem or pathway that their identifiers have in BiGG, VMH, KEGG or MetaCyc, so a group may be only a fragment of its pathway.

- D-Erythrose 4-phosphate + H2O + Phosphoenolpyruvate → 2-Dehydro-3-deoxy-D-arabino-heptonate 7-phosphate + Phosphate in the cytosol. 3-deoxy-D-arabino-heptulosonate 7-phosphate synthetase (EC 2.5.1.54), encoded by EGQ80362_1.
- 2-Dehydro-3-deoxy-D-arabino-heptonate 7-phosphate → 3-Dehydroquinate + Phosphate in the cytosol. 3-dehydroquinate synthase (EC 4.2.3.4), encoded by EGQ76790_1 or EGQ79122_1.
- 3-Dehydroquinate → 3-Dehydroshikimate + H2O in the cytosol. 3-dehydroquinate dehydratase, irreversible (EC 4.2.1.10), encoded by EGQ80861_1.
- 3-Dehydroshikimate + H+ + Nicotinamide adenine dinucleotide phosphate - reduced ⇌ Nicotinamide adenine dinucleotide phosphate + Shikimate in the cytosol. Shikimate dehydrogenase (EC 1.1.1.282), encoded by EGQ79635_1 or EGQ80862_1.
- ATP + Shikimate → ADP + H+ + Shikimate 5-phosphate in the cytosol. Shikimate kinase (EC 2.7.1.71), encoded by EGQ79122_1.
- Phosphoenolpyruvate + Shikimate 5-phosphate ⇌ 5-O-(1-Carboxyvinyl)-3-phosphoshikimate + Phosphate in the cytosol. 3-phosphoshikimate 1-carboxyvinyltransferase (EC 2.5.1.19), encoded by EGQ79371_1.
- 5-O-(1-Carboxyvinyl)-3-phosphoshikimate → Chorismate + Phosphate in the cytosol. Chorismate synthase (EC 4.2.3.5), encoded by EGQ79372_1.
- Chorismate → Prephenate in the cytosol. Chorismate mutase (EC 5.4.99.5), encoded by EGQ80362_1 or EGQ80545_1 or EGQ80863_1.
- Nicotinamide adenine dinucleotide + Prephenate → 3-(4-Hydroxyphenyl)pyruvate + CO2 + Nicotinamide adenine dinucleotide - reduced in the cytosol. Prephenate dehydrogenase (EC 1.3.1.12), no gene assigned.
- 2-Oxoglutarate + L-Tyrosine ⇌ 3-(4-Hydroxyphenyl)pyruvate + L-Glutamate in the cytosol. Tyrosine transaminase (EC 2.6.1.1, 2.6.1.5, 2.6.1.57), encoded by EGQ80308_1.
- 2-Oxoglutarate + L-Phenylalanine ⇌ L-Glutamate + Phenylpyruvate in the cytosol. Phenylalanine transaminase (EC 2.6.1.9), no gene assigned.
- Coenzyme A + Phenylpyruvate + Ferredoxin (oxidized form 4:2) ⇌ CO2 + H+ + Phenylacetyl-CoA + Ferredoxin (reduced form 4:2) in the cytosol. Indolepyruvate ferredoxin oxidoreductase (phenylpyvurate), no gene assigned.
- Coenzyme A + Indolepyruvate + Ferredoxin (oxidized form 4:2) ⇌ CO2 + H+ + Ferredoxin (reduced form 4:2) + S-2-(indol-3-yl)acetyl-CoA in the cytosol. Indolepyruvate ferredoxin oxidoreductase, no gene assigned.
- H+ + Prephenate → CO2 + H2O + Phenylpyruvate in the cytosol. Prephenate dehydratase (EC 4.2.1.91), encoded by EGQ80863_1.
- H2O + L-Tryptophan ⇌ Indole + Ammonium + Pyruvate in the cytosol. Tryptophanase (L-tryptophan) (EC 4.1.99.1), encoded by EGQ80916_1.
- Indole + L-Serine → H2O + L-Tryptophan in the cytosol. Tryptophan synthase (indole) (EC 4.2.1.20), encoded by EGQ80640_1 or EGQ80641_1.